One subsystem of KBase model GCF_000224005.2, a genome-scale metabolic model of Marichromatium purpuratum 984: 5 reactions and 7 genes.
The model file names no subsystems; reactions are grouped by the subsystem or pathway that their identifiers have in BiGG, VMH, KEGG or MetaCyc, so a group may be only a fragment of its pathway.

1. Tricarballylate oxidase
   Ubiquinone-8 + tricarballylate ⇌ cis-Aconitate + Ubiquinol-8  (cytosol)
   Genes: MARPU_RS06085 and MARPU_RS06090

2. Glycolate oxidase
   Glycolate + Ubiquinone-8 ⇌ Glyoxalate + Ubiquinol-8  (cytosol)
   Genes: MARPU_RS13795 and MARPU_RS13790 and MARPU_RS01950 and MARPU_RS02970

3. Glycolate oxidase
   Glycolate + Menaquinone 8 → Glyoxalate + Menaquinol 8  (cytosol)
   Genes: MARPU_RS13795 and MARPU_RS13790 and MARPU_RS02970 and MARPU_RS01950

4. Glycolate oxidase
   Glycolate + 2-Demethylmenaquinone 8 → Glyoxalate + 2-Demethylmenaquinol 8  (cytosol)
   Genes: MARPU_RS13795 and MARPU_RS13790 and MARPU_RS02970 and MARPU_RS01950

5. Amylomaltase (maltohexaose), EC 2.4.1.25
   Maltose + Maltohexaose ⇌ D-Glucose + Maltoheptaose  (cytosol)
   Genes: MARPU_RS07370

Subsystem: Alternate Carbon Metabolism